A KEGG organism pathway
Organism: Enterobacter sichuanensis (Prokaryotes > Bacteria > Enterobacteria > Enterobacter)
Derived from the reference map by orthology, which does not show that the pathway is active here.

[Reaction sequence 1]
Step 1: Acetyl-[acyl-carrier protein] + Malonyl-[acyl-carrier protein] => Acetoacetyl-[acp]. Acetyl-[acyl-carrier protein] + Malonyl-[acyl-carrier protein] <=> Acetoacetyl-[acp] + CO2 + Acyl-carrier protein (R04355, EC 2.3.1.179, 2.3.1.41). Catalysed by 3-oxoacyl-[acyl-carrier-protein] synthase I: C1N69_16060; 3-oxoacyl-[acyl-carrier-protein] synthase II: C1N69_08720.
Step 2: Acetoacetyl-[acp] => (3R)-3-Hydroxybutanoyl-[acyl-carrier protein]. (3R)-3-Hydroxybutanoyl-[acyl-carrier protein] + NADP+ <=> Acetoacetyl-[acp] + NADPH + H+ (R04533, EC 1.1.1.100). Catalysed by 3-oxoacyl-[acyl-carrier protein] reductase: C1N69_04240, C1N69_05905, C1N69_08710.
Step 3: (3R)-3-Hydroxybutanoyl-[acyl-carrier protein] => But-2-enoyl-[acyl-carrier protein]. (3R)-3-Hydroxybutanoyl-[acyl-carrier protein] <=> But-2-enoyl-[acyl-carrier protein] + H2O (R04428, EC 4.2.1.59). Catalysed by 3-hydroxyacyl-[acyl-carrier protein] dehydratase / trans-2-decenoyl-[acyl-carrier protein] isomerase: C1N69_07700; 3-hydroxyacyl-[acyl-carrier-protein] dehydratase: fabZ (C1N69_03995).
Step 4: But-2-enoyl-[acyl-carrier protein] => Butyryl-[acp]. Butyryl-[acp] + NAD+ <=> But-2-enoyl-[acyl-carrier protein] + NADH + H+ (R04429, EC 1.3.1.9). Catalysed by enoyl-[acyl-carrier protein] reductase I: fabI (C1N69_12440). Alternatively: Butyryl-[acp] + NADP+ <=> But-2-enoyl-[acyl-carrier protein] + NADPH + H+ (R04430, EC 1.3.1.10). Catalysed by enoyl-[acyl-carrier protein] reductase I: fabI.
Step 5: Butyryl-[acp] + Malonyl-[acyl-carrier protein] => 3-Oxohexanoyl-[acp]. Butyryl-[acp] + Malonyl-[acyl-carrier protein] <=> 3-Oxohexanoyl-[acp] + CO2 + Acyl-carrier protein (R04952, EC 2.3.1.179, 2.3.1.41). Catalysed by 3-oxoacyl-[acyl-carrier-protein] synthase I: C1N69_16060; 3-oxoacyl-[acyl-carrier-protein] synthase II: C1N69_08720.
Step 6: 3-Oxohexanoyl-[acp] => (3R)-3-Hydroxyhexanoyl-[acyl-carrier protein]. (3R)-3-Hydroxyhexanoyl-[acyl-carrier protein] + NADP+ <=> 3-Oxohexanoyl-[acp] + NADPH + H+ (R04953, EC 1.1.1.100). Catalysed by 3-oxoacyl-[acyl-carrier protein] reductase: C1N69_04240, C1N69_05905, C1N69_08710.
Step 7: (3R)-3-Hydroxyhexanoyl-[acyl-carrier protein] => trans-Hex-2-enoyl-[acp]. (3R)-3-Hydroxyhexanoyl-[acyl-carrier protein] <=> trans-Hex-2-enoyl-[acp] + H2O (R04954, EC 4.2.1.59). Catalysed by 3-hydroxyacyl-[acyl-carrier protein] dehydratase / trans-2-decenoyl-[acyl-carrier protein] isomerase: C1N69_07700; 3-hydroxyacyl-[acyl-carrier-protein] dehydratase: fabZ.
Step 8: trans-Hex-2-enoyl-[acp] => Hexanoyl-[acp]. Hexanoyl-[acp] + NAD+ <=> trans-Hex-2-enoyl-[acp] + NADH + H+ (R04955, EC 1.3.1.9). Catalysed by enoyl-[acyl-carrier protein] reductase I: fabI. Alternatively: Hexanoyl-[acp] + NADP+ <=> trans-Hex-2-enoyl-[acp] + NADPH + H+ (R04956, EC 1.3.1.10). Catalysed by enoyl-[acyl-carrier protein] reductase I: fabI.
Step 9: Hexanoyl-[acp] + Malonyl-[acyl-carrier protein] => 3-Oxooctanoyl-[acp]. Hexanoyl-[acp] + Malonyl-[acyl-carrier protein] <=> 3-Oxooctanoyl-[acp] + CO2 + Acyl-carrier protein (R04957, EC 2.3.1.179, 2.3.1.41). Catalysed by 3-oxoacyl-[acyl-carrier-protein] synthase I: C1N69_16060; 3-oxoacyl-[acyl-carrier-protein] synthase II: C1N69_08720.
Step 10: 3-Oxooctanoyl-[acp] => (3R)-3-Hydroxyoctanoyl-[acyl-carrier protein]. (3R)-3-Hydroxyoctanoyl-[acyl-carrier protein] + NADP+ <=> 3-Oxooctanoyl-[acp] + NADPH + H+ (R04536, EC 1.1.1.100). Catalysed by 3-oxoacyl-[acyl-carrier protein] reductase: C1N69_04240, C1N69_05905, C1N69_08710.
Step 11: (3R)-3-Hydroxyoctanoyl-[acyl-carrier protein] => trans-Oct-2-enoyl-[acp]. (3R)-3-Hydroxyoctanoyl-[acyl-carrier protein] <=> trans-Oct-2-enoyl-[acp] + H2O (R04537, EC 4.2.1.59). Catalysed by 3-hydroxyacyl-[acyl-carrier protein] dehydratase / trans-2-decenoyl-[acyl-carrier protein] isomerase: C1N69_07700; 3-hydroxyacyl-[acyl-carrier-protein] dehydratase: fabZ.
Step 12: trans-Oct-2-enoyl-[acp] => Octanoyl-[acp]. Octanoyl-[acp] + NAD+ <=> trans-Oct-2-enoyl-[acp] + NADH + H+ (R04958, EC 1.3.1.9). Catalysed by enoyl-[acyl-carrier protein] reductase I: fabI. Alternatively: Octanoyl-[acp] + NADP+ <=> trans-Oct-2-enoyl-[acp] + NADPH + H+ (R04959, EC 1.3.1.10). Catalysed by enoyl-[acyl-carrier protein] reductase I: fabI.
Step 13: Octanoyl-[acp] + Malonyl-[acyl-carrier protein] => 3-Oxodecanoyl-[acp]. Octanoyl-[acp] + Malonyl-[acyl-carrier protein] <=> 3-Oxodecanoyl-[acp] + CO2 + Acyl-carrier protein (R04960, EC 2.3.1.179, 2.3.1.41). Catalysed by 3-oxoacyl-[acyl-carrier-protein] synthase I: C1N69_16060; 3-oxoacyl-[acyl-carrier-protein] synthase II: C1N69_08720.
Step 14: 3-Oxodecanoyl-[acp] => (3R)-3-Hydroxydecanoyl-[acyl-carrier protein]. (3R)-3-Hydroxydecanoyl-[acyl-carrier protein] + NADP+ <=> 3-Oxodecanoyl-[acp] + NADPH (R04534, EC 1.1.1.100). Catalysed by 3-oxoacyl-[acyl-carrier protein] reductase: C1N69_04240, C1N69_05905, C1N69_08710.
Step 15: (3R)-3-Hydroxydecanoyl-[acyl-carrier protein] => trans-Dec-2-enoyl-[acp]. (3R)-3-Hydroxydecanoyl-[acyl-carrier protein] <=> trans-Dec-2-enoyl-[acp] + H2O (R04535, EC 4.2.1.59). Catalysed by 3-hydroxyacyl-[acyl-carrier protein] dehydratase / trans-2-decenoyl-[acyl-carrier protein] isomerase: C1N69_07700; 3-hydroxyacyl-[acyl-carrier-protein] dehydratase: fabZ.
Step 16: trans-Dec-2-enoyl-[acp] => Decanoyl-[acp]. Decanoyl-[acp] + NAD+ <=> trans-Dec-2-enoyl-[acp] + NADH + H+ (R04961, EC 1.3.1.9). Catalysed by enoyl-[acyl-carrier protein] reductase I: fabI. Alternatively: Decanoyl-[acp] + NADP+ <=> trans-Dec-2-enoyl-[acp] + NADPH + H+ (R04962, EC 1.3.1.10). Catalysed by enoyl-[acyl-carrier protein] reductase I: fabI.
Step 17: Decanoyl-[acp] + Malonyl-[acyl-carrier protein] => 3-Oxododecanoyl-[acp]. Decanoyl-[acp] + Malonyl-[acyl-carrier protein] <=> 3-Oxododecanoyl-[acp] + CO2 + Acyl-carrier protein (R04963, EC 2.3.1.179, 2.3.1.41). Catalysed by 3-oxoacyl-[acyl-carrier-protein] synthase I: C1N69_16060; 3-oxoacyl-[acyl-carrier-protein] synthase II: C1N69_08720.
Step 18: 3-Oxododecanoyl-[acp] => (3R)-3-Hydroxydodecanoyl-[acyl-carrier protein]. (3R)-3-Hydroxydodecanoyl-[acyl-carrier protein] + NADP+ <=> 3-Oxododecanoyl-[acp] + NADPH + H+ (R04964, EC 1.1.1.100). Catalysed by 3-oxoacyl-[acyl-carrier protein] reductase: C1N69_04240, C1N69_05905, C1N69_08710.
Step 19: (3R)-3-Hydroxydodecanoyl-[acyl-carrier protein] => trans-Dodec-2-enoyl-[acp]. (3R)-3-Hydroxydodecanoyl-[acyl-carrier protein] <=> trans-Dodec-2-enoyl-[acp] + H2O (R04965, EC 4.2.1.59). Catalysed by 3-hydroxyacyl-[acyl-carrier protein] dehydratase / trans-2-decenoyl-[acyl-carrier protein] isomerase: C1N69_07700; 3-hydroxyacyl-[acyl-carrier-protein] dehydratase: fabZ.
Step 20: trans-Dodec-2-enoyl-[acp] => Dodecanoyl-[acyl-carrier protein]. Dodecanoyl-[acyl-carrier protein] + NAD+ <=> trans-Dodec-2-enoyl-[acp] + NADH + H+ (R04724, EC 1.3.1.9). Catalysed by enoyl-[acyl-carrier protein] reductase I: fabI. Alternatively: Dodecanoyl-[acyl-carrier protein] + NADP+ <=> trans-Dodec-2-enoyl-[acp] + NADPH + H+ (R04725, EC 1.3.1.10). Catalysed by enoyl-[acyl-carrier protein] reductase I: fabI.
Step 21: Dodecanoyl-[acyl-carrier protein] + Malonyl-[acyl-carrier protein] => 3-Oxotetradecanoyl-[acp]. Dodecanoyl-[acyl-carrier protein] + Malonyl-[acyl-carrier protein] <=> 3-Oxotetradecanoyl-[acp] + CO2 + Acyl-carrier protein (R04726, EC 2.3.1.179, 2.3.1.41). Catalysed by 3-oxoacyl-[acyl-carrier-protein] synthase I: C1N69_16060; 3-oxoacyl-[acyl-carrier-protein] synthase II: C1N69_08720.
Step 22: 3-Oxotetradecanoyl-[acp] => (3R)-3-Hydroxytetradecanoyl-[acyl-carrier protein]. (3R)-3-Hydroxytetradecanoyl-[acyl-carrier protein] + NADP+ <=> 3-Oxotetradecanoyl-[acp] + NADPH + H+ (R04566, EC 1.1.1.100). Catalysed by 3-oxoacyl-[acyl-carrier protein] reductase: C1N69_04240, C1N69_05905, C1N69_08710.
Step 23: (3R)-3-Hydroxytetradecanoyl-[acyl-carrier protein] => trans-Tetradec-2-enoyl-[acp]. (3R)-3-Hydroxytetradecanoyl-[acyl-carrier protein] <=> trans-Tetradec-2-enoyl-[acp] + H2O (R04568, EC 4.2.1.59). Catalysed by 3-hydroxyacyl-[acyl-carrier protein] dehydratase / trans-2-decenoyl-[acyl-carrier protein] isomerase: C1N69_07700; 3-hydroxyacyl-[acyl-carrier-protein] dehydratase: fabZ.
Step 24: trans-Tetradec-2-enoyl-[acp] => Tetradecanoyl-[acp]. Tetradecanoyl-[acp] + NAD+ <=> trans-Tetradec-2-enoyl-[acp] + NADH + H+ (R04966, EC 1.3.1.9). Catalysed by enoyl-[acyl-carrier protein] reductase I: fabI. Alternatively: Tetradecanoyl-[acp] + NADP+ <=> trans-Tetradec-2-enoyl-[acp] + NADPH + H+ (R04967, EC 1.3.1.10). Catalysed by enoyl-[acyl-carrier protein] reductase I: fabI.
Step 25: Tetradecanoyl-[acp] + Malonyl-[acyl-carrier protein] => 3-Oxohexadecanoyl-[acp]. Tetradecanoyl-[acp] + Malonyl-[acyl-carrier protein] <=> 3-Oxohexadecanoyl-[acp] + CO2 + Acyl-carrier protein (R04968, EC 2.3.1.179, 2.3.1.41). Catalysed by 3-oxoacyl-[acyl-carrier-protein] synthase I: C1N69_16060; 3-oxoacyl-[acyl-carrier-protein] synthase II: C1N69_08720.
Step 26: 3-Oxohexadecanoyl-[acp] => (3R)-3-Hydroxypalmitoyl-[acyl-carrier protein]. (3R)-3-Hydroxypalmitoyl-[acyl-carrier protein] + NADP+ <=> 3-Oxohexadecanoyl-[acp] + NADPH + H+ (R04543, EC 1.1.1.100). Catalysed by 3-oxoacyl-[acyl-carrier protein] reductase: C1N69_04240, C1N69_05905, C1N69_08710.
Step 27: (3R)-3-Hydroxypalmitoyl-[acyl-carrier protein] => trans-Hexadec-2-enoyl-[acp]. (3R)-3-Hydroxypalmitoyl-[acyl-carrier protein] <=> trans-Hexadec-2-enoyl-[acp] + H2O (R04544, EC 4.2.1.59). Catalysed by 3-hydroxyacyl-[acyl-carrier protein] dehydratase / trans-2-decenoyl-[acyl-carrier protein] isomerase: C1N69_07700; 3-hydroxyacyl-[acyl-carrier-protein] dehydratase: fabZ.
Step 28: trans-Hexadec-2-enoyl-[acp] => Hexadecanoyl-[acp]. Hexadecanoyl-[acp] + NAD+ <=> trans-Hexadec-2-enoyl-[acp] + NADH + H+ (R04969, EC 1.3.1.9). Catalysed by enoyl-[acyl-carrier protein] reductase I: fabI. Alternatively: Hexadecanoyl-[acp] + NADP+ <=> trans-Hexadec-2-enoyl-[acp] + NADPH + H+ (R04970, EC 1.3.1.10). Catalysed by enoyl-[acyl-carrier protein] reductase I: fabI.

[Reaction sequence 2 (genes listed for only part of it)]
Step 1: Palmitoyl-CoA => trans-Hexadec-2-enoyl-CoA. Palmitoyl-CoA + FAD <=> trans-Hexadec-2-enoyl-CoA + FADH2 (R01279, EC 1.3.99.-). Catalysed by acyl-CoA dehydrogenase: fadE (C1N69_04375).
Step 2: trans-Hexadec-2-enoyl-CoA <=> (S)-3-Hydroxyhexadecanoyl-CoA. (S)-3-Hydroxyhexadecanoyl-CoA <=> trans-Hexadec-2-enoyl-CoA + H2O (R04738, EC 4.2.1.17). Catalysed by enoyl-CoA hydratase: C1N69_10545; 3-hydroxyacyl-CoA dehydrogenase / enoyl-CoA hydratase / 3-hydroxybutyryl-CoA epimerase: fadJ (C1N69_16110); 3-hydroxyacyl-CoA dehydrogenase / enoyl-CoA hydratase / 3-hydroxybutyryl-CoA epimerase / enoyl-CoA isomerase: fadB (C1N69_21950).
Step 3: (S)-3-Hydroxyhexadecanoyl-CoA <=> 3-Oxopalmitoyl-CoA. (S)-3-Hydroxyhexadecanoyl-CoA + NAD+ <=> 3-Oxopalmitoyl-CoA + NADH + H+ (R04737, EC 1.1.1.35). Catalysed by 3-hydroxyacyl-CoA dehydrogenase / enoyl-CoA hydratase / 3-hydroxybutyryl-CoA epimerase: fadJ; 3-hydroxyacyl-CoA dehydrogenase / enoyl-CoA hydratase / 3-hydroxybutyryl-CoA epimerase / enoyl-CoA isomerase: fadB.
Step 4: 3-Oxopalmitoyl-CoA <=> Tetradecanoyl-CoA + Acetyl-CoA. Tetradecanoyl-CoA + Acetyl-CoA <=> CoA + 3-Oxopalmitoyl-CoA (R03991, EC 2.3.1.16). Catalysed by acetyl-CoA acyltransferase: fadI (C1N69_16115), fadA (C1N69_21955).
Step 5: Tetradecanoyl-CoA => trans-Tetradec-2-enoyl-CoA. Tetradecanoyl-CoA + FAD <=> trans-Tetradec-2-enoyl-CoA + FADH2 (R03990, EC 1.3.99.-). Catalysed by acyl-CoA dehydrogenase: fadE.
Step 6: trans-Tetradec-2-enoyl-CoA <=> (S)-3-Hydroxytetradecanoyl-CoA. (S)-3-Hydroxytetradecanoyl-CoA <=> trans-Tetradec-2-enoyl-CoA + H2O (R04740, EC 4.2.1.17). Catalysed by enoyl-CoA hydratase: C1N69_10545; 3-hydroxyacyl-CoA dehydrogenase / enoyl-CoA hydratase / 3-hydroxybutyryl-CoA epimerase: fadJ; 3-hydroxyacyl-CoA dehydrogenase / enoyl-CoA hydratase / 3-hydroxybutyryl-CoA epimerase / enoyl-CoA isomerase: fadB.
Step 7: (S)-3-Hydroxytetradecanoyl-CoA <=> 3-Oxotetradecanoyl-CoA. (S)-3-Hydroxytetradecanoyl-CoA + NAD+ <=> 3-Oxotetradecanoyl-CoA + NADH (R04739, EC 1.1.1.35). Catalysed by 3-hydroxyacyl-CoA dehydrogenase / enoyl-CoA hydratase / 3-hydroxybutyryl-CoA epimerase: fadJ; 3-hydroxyacyl-CoA dehydrogenase / enoyl-CoA hydratase / 3-hydroxybutyryl-CoA epimerase / enoyl-CoA isomerase: fadB.
Step 8: 3-Oxotetradecanoyl-CoA <=> Lauroyl-CoA + Acetyl-CoA. Lauroyl-CoA + Acetyl-CoA <=> CoA + 3-Oxotetradecanoyl-CoA (R03858, EC 2.3.1.16). Catalysed by acetyl-CoA acyltransferase: fadI, fadA.
Step 9: Lauroyl-CoA => 2-trans-Dodecenoyl-CoA. Lauroyl-CoA + FAD <=> 2-trans-Dodecenoyl-CoA + FADH2 (R03857, EC 1.3.99.-). Catalysed by acyl-CoA dehydrogenase: fadE.
Step 10: 2-trans-Dodecenoyl-CoA <=> (S)-3-Hydroxydodecanoyl-CoA. (S)-3-Hydroxydodecanoyl-CoA <=> 2-trans-Dodecenoyl-CoA + H2O (R04170, EC 4.2.1.17). Catalysed by enoyl-CoA hydratase: C1N69_10545; 3-hydroxyacyl-CoA dehydrogenase / enoyl-CoA hydratase / 3-hydroxybutyryl-CoA epimerase: fadJ; 3-hydroxyacyl-CoA dehydrogenase / enoyl-CoA hydratase / 3-hydroxybutyryl-CoA epimerase / enoyl-CoA isomerase: fadB.
Step 11: (S)-3-Hydroxydodecanoyl-CoA <=> 3-Oxododecanoyl-CoA. (S)-3-Hydroxydodecanoyl-CoA + NAD+ <=> 3-Oxododecanoyl-CoA + NADH + H+ (R04741, EC 1.1.1.35). Catalysed by 3-hydroxyacyl-CoA dehydrogenase / enoyl-CoA hydratase / 3-hydroxybutyryl-CoA epimerase: fadJ; 3-hydroxyacyl-CoA dehydrogenase / enoyl-CoA hydratase / 3-hydroxybutyryl-CoA epimerase / enoyl-CoA isomerase: fadB.
Step 12: 3-Oxododecanoyl-CoA <=> Decanoyl-CoA + Acetyl-CoA. Decanoyl-CoA + Acetyl-CoA <=> CoA + 3-Oxododecanoyl-CoA (R04742, EC 2.3.1.16). Catalysed by acetyl-CoA acyltransferase: fadI, fadA.
Step 13: Decanoyl-CoA => trans-Dec-2-enoyl-CoA. Decanoyl-CoA + FAD <=> trans-Dec-2-enoyl-CoA + FADH2 (R04754, EC 1.3.99.-). Catalysed by acyl-CoA dehydrogenase: fadE.
Step 14: trans-Dec-2-enoyl-CoA <=> (S)-Hydroxydecanoyl-CoA. (S)-Hydroxydecanoyl-CoA <=> trans-Dec-2-enoyl-CoA + H2O (R04744, EC 4.2.1.17). Catalysed by enoyl-CoA hydratase: C1N69_10545; 3-hydroxyacyl-CoA dehydrogenase / enoyl-CoA hydratase / 3-hydroxybutyryl-CoA epimerase: fadJ; 3-hydroxyacyl-CoA dehydrogenase / enoyl-CoA hydratase / 3-hydroxybutyryl-CoA epimerase / enoyl-CoA isomerase: fadB.
Step 15: (S)-Hydroxydecanoyl-CoA <=> 3-Oxodecanoyl-CoA. Reaction R04743. No gene is listed for this step.
Step 16: 3-Oxodecanoyl-CoA <=> Octanoyl-CoA + Acetyl-CoA. Octanoyl-CoA + Acetyl-CoA <=> CoA + 3-Oxodecanoyl-CoA (R03778, EC 2.3.1.16). Catalysed by acetyl-CoA acyltransferase: fadI, fadA.
Step 17: Octanoyl-CoA => trans-Oct-2-enoyl-CoA. Octanoyl-CoA + FAD <=> trans-Oct-2-enoyl-CoA + FADH2 (R03777, EC 1.3.99.-). Catalysed by acyl-CoA dehydrogenase: fadE.
Step 18: trans-Oct-2-enoyl-CoA <=> (S)-3-Hydroxyoctanoyl-CoA. (S)-3-Hydroxyoctanoyl-CoA <=> trans-Oct-2-enoyl-CoA + H2O (R04746, EC 4.2.1.17). Catalysed by enoyl-CoA hydratase: C1N69_10545; 3-hydroxyacyl-CoA dehydrogenase / enoyl-CoA hydratase / 3-hydroxybutyryl-CoA epimerase: fadJ; 3-hydroxyacyl-CoA dehydrogenase / enoyl-CoA hydratase / 3-hydroxybutyryl-CoA epimerase / enoyl-CoA isomerase: fadB.
Step 19: (S)-3-Hydroxyoctanoyl-CoA <=> 3-Oxooctanoyl-CoA. (S)-3-Hydroxyoctanoyl-CoA + NAD+ <=> 3-Oxooctanoyl-CoA + NADH + H+ (R04745, EC 1.1.1.35). Catalysed by 3-hydroxyacyl-CoA dehydrogenase / enoyl-CoA hydratase / 3-hydroxybutyryl-CoA epimerase: fadJ; 3-hydroxyacyl-CoA dehydrogenase / enoyl-CoA hydratase / 3-hydroxybutyryl-CoA epimerase / enoyl-CoA isomerase: fadB.
Step 20: 3-Oxooctanoyl-CoA <=> Hexanoyl-CoA + Acetyl-CoA. Hexanoyl-CoA + Acetyl-CoA <=> CoA + 3-Oxooctanoyl-CoA (R04747, EC 2.3.1.16). Catalysed by acetyl-CoA acyltransferase: fadI, fadA.
Step 21: Hexanoyl-CoA => trans-Hex-2-enoyl-CoA. Hexanoyl-CoA + FAD <=> trans-Hex-2-enoyl-CoA + FADH2 (R04751, EC 1.3.99.-). Catalysed by acyl-CoA dehydrogenase: fadE.
Step 22: trans-Hex-2-enoyl-CoA <=> (S)-Hydroxyhexanoyl-CoA. (S)-Hydroxyhexanoyl-CoA <=> trans-Hex-2-enoyl-CoA + H2O (R04749, EC 4.2.1.17). Catalysed by enoyl-CoA hydratase: C1N69_10545; 3-hydroxyacyl-CoA dehydrogenase / enoyl-CoA hydratase / 3-hydroxybutyryl-CoA epimerase: fadJ; 3-hydroxyacyl-CoA dehydrogenase / enoyl-CoA hydratase / 3-hydroxybutyryl-CoA epimerase / enoyl-CoA isomerase: fadB.
Step 23: (S)-Hydroxyhexanoyl-CoA <=> 3-Oxohexanoyl-CoA. (S)-Hydroxyhexanoyl-CoA + NAD+ <=> 3-Oxohexanoyl-CoA + NADH + H+ (R04748, EC 1.1.1.35). Catalysed by 3-hydroxyacyl-CoA dehydrogenase / enoyl-CoA hydratase / 3-hydroxybutyryl-CoA epimerase: fadJ; 3-hydroxyacyl-CoA dehydrogenase / enoyl-CoA hydratase / 3-hydroxybutyryl-CoA epimerase / enoyl-CoA isomerase: fadB.
Step 24: 3-Oxohexanoyl-CoA <=> Butanoyl-CoA + Acetyl-CoA. Acetyl-CoA + Butanoyl-CoA <=> CoA + 3-Oxohexanoyl-CoA (R01177, EC 2.3.1.16, 2.3.1.9). Catalysed by acetyl-CoA C-acetyltransferase: C1N69_09375, C1N69_18620; acetyl-CoA acyltransferase: fadI, fadA.
Step 25: Butanoyl-CoA <=> Crotonoyl-CoA. Butanoyl-CoA + FAD <=> FADH2 + Crotonoyl-CoA (R01175, EC 1.3.99.-). Catalysed by acyl-CoA dehydrogenase: fadE.
Step 26: Crotonoyl-CoA <=> (S)-3-Hydroxybutanoyl-CoA. (S)-3-Hydroxybutanoyl-CoA <=> Crotonoyl-CoA + H2O (R03026, EC 4.2.1.17). Catalysed by enoyl-CoA hydratase: C1N69_10545; 3-hydroxyacyl-CoA dehydrogenase / enoyl-CoA hydratase / 3-hydroxybutyryl-CoA epimerase: fadJ; 3-hydroxyacyl-CoA dehydrogenase / enoyl-CoA hydratase / 3-hydroxybutyryl-CoA epimerase / enoyl-CoA isomerase: fadB.
Step 27: (S)-3-Hydroxybutanoyl-CoA <=> Acetoacetyl-CoA. (S)-3-Hydroxybutanoyl-CoA + NAD+ <=> Acetoacetyl-CoA + NADH + H+ (R01975, EC 1.1.1.35). Catalysed by 3-hydroxyacyl-CoA dehydrogenase / enoyl-CoA hydratase / 3-hydroxybutyryl-CoA epimerase: fadJ; 3-hydroxyacyl-CoA dehydrogenase / enoyl-CoA hydratase / 3-hydroxybutyryl-CoA epimerase / enoyl-CoA isomerase: fadB.
Step 28: Acetoacetyl-CoA <=> Acetyl-CoA. 2 Acetyl-CoA <=> CoA + Acetoacetyl-CoA (R00238, EC 2.3.1.16, 2.3.1.9). Catalysed by acetyl-CoA C-acetyltransferase: C1N69_09375, C1N69_18620; acetyl-CoA acyltransferase: fadI, fadA.

[Reaction sequence 3 (genes listed for only part of it)]
Step 1: Acetyl-CoA => Malonyl-CoA. ATP + Acetyl-CoA + HCO3- <=> ADP + Orthophosphate + Malonyl-CoA (R00742, EC 6.4.1.2). Catalysed by acetyl-CoA carboxylase, biotin carboxylase subunit: accC (C1N69_20720); acetyl-CoA carboxylase carboxyl transferase subunit alpha: C1N69_04020; acetyl-CoA carboxylase carboxyl transferase subunit beta: C1N69_16020; acetyl-CoA carboxylase biotin carboxyl carrier protein: C1N69_20715.
Step 2: Malonyl-CoA => Malonyl-[acyl-carrier protein]. Malonyl-CoA + Acyl-carrier protein <=> CoA + Malonyl-[acyl-carrier protein] (R01626, EC 2.3.1.39). Catalysed by [acyl-carrier-protein] S-malonyltransferase: C1N69_04300, fabD (C1N69_08705).
Step 3: From the substrate of step 1: Acetyl-CoA => Acetyl-[acyl-carrier protein]. Reaction R01624. No gene is listed for this step.
Step 4: Acetyl-[acyl-carrier protein] + Malonyl-[acyl-carrier protein] => Acetoacetyl-[acp]. Reaction R04355 (C1N69_16060, C1N69_08720), as in step 1 of reaction sequence 1.
Alternative to steps 3-4: Acetyl-CoA + Malonyl-[acyl-carrier protein] => Acetoacetyl-[acp]. Acetyl-CoA + Malonyl-[acyl-carrier protein] <=> Acetoacetyl-[acp] + CoA + CO2 (R10707, EC 2.3.1.180). Catalysed by 3-oxoacyl-[acyl-carrier-protein] synthase III: C1N69_08700.

[Further reactions]
Hexadecanoic acid => Palmitoyl-CoA. ATP + Hexadecanoic acid + CoA <=> AMP + Palmitoyl-CoA + Diphosphate (R01280, EC 6.2.1.3). Catalysed by long-chain-fatty-acid---CoA ligase: C1N69_13500.
Hexadecanoyl-[acp] => 3-Oxostearoyl-[acp]. Hexadecanoyl-[acp] + Malonyl-[acyl-carrier protein] <=> 3-Oxostearoyl-[acp] + Acyl-carrier protein + CO2 (R07762, EC 2.3.1.179, 2.3.1.41). Catalysed by 3-oxoacyl-[acyl-carrier-protein] synthase I: C1N69_16060; 3-oxoacyl-[acyl-carrier-protein] synthase II: C1N69_08720.
3-Oxostearoyl-[acp] => (3R)-3-Hydroxyoctadecanoyl-[acyl-carrier protein]. 3-Oxostearoyl-[acp] + NADPH + H+ <=> (3R)-3-Hydroxyoctadecanoyl-[acyl-carrier protein] + NADP+ (R07763, EC 1.1.1.100). Catalysed by 3-oxoacyl-[acyl-carrier protein] reductase: C1N69_04240, C1N69_05905, C1N69_08710.
(3R)-3-Hydroxyoctadecanoyl-[acyl-carrier protein] => (2E)-Octadecenoyl-[acp]. (3R)-3-Hydroxyoctadecanoyl-[acyl-carrier protein] <=> (2E)-Octadecenoyl-[acp] + H2O (R07764, EC 2.3.1.-, 4.2.1.-). Catalysed by 3-hydroxyacyl-[acyl-carrier-protein] dehydratase: fabZ.
(2E)-Octadecenoyl-[acp] => Octadecanoyl-[acyl-carrier protein]. (2E)-Octadecenoyl-[acp] + NADH + H+ <=> Octadecanoyl-[acyl-carrier protein] + NAD+ (R07765, EC 1.3.1.9). Catalysed by enoyl-[acyl-carrier protein] reductase I: fabI.

This pathway is Fatty acid metabolism - Enterobacter sichuanensis.
KEGG pathway esh01212
Class: Pathway map

[Modules complete in this genome]
beta-Oxidation, acyl-CoA synthesis (M00086)
Fatty acid biosynthesis, initiation (M00082)
Fatty acid biosynthesis, elongation (M00083)
beta-Oxidation (M00087)

[Related pathways]
Citrate cycle (TCA cycle)
